A KEGG organism pathway
Organism: Corynebacterium sp. ATCC 6931 (Prokaryotes > Bacteria > Actinomycetota > Corynebacterium)
Derived from the reference map by orthology, which does not show that the pathway is active here.

[Reaction sequence 1 (genes listed for only part of it)]
1. D-Glucose 1-phosphate => ADP-glucose. ATP + D-Glucose 1-phosphate <=> Diphosphate + ADP-glucose (R00948, EC 2.7.7.27). Catalysed by glucose-1-phosphate adenylyltransferase: glgC (DR71_1821).
2. ADP-glucose => Amylose. Reaction R02421. No gene is listed for this step.
3. Amylose <=> Starch (R02110, EC 2.4.1.18). Catalysed by 1,4-alpha-glucan branching enzyme: glgB (DR71_1887).
4. Starch => Maltodextrin. Starch + n H2O <=> (n+1) Maltodextrin (R11261, EC 3.2.1.68). Catalysed by isoamylase: glgX (DR71_257).
5. Maltodextrin <=> 1-alpha-D-[(1->4)-alpha-D-Glucosyl](n-1)-alpha-D-glucopyranoside (R01824, EC 5.4.99.15). Catalysed by (1->4)-alpha-D-glucan 1-alpha-D-glucosylmutase: treY (DR71_260).
6. 1-alpha-D-[(1->4)-alpha-D-Glucosyl](n-1)-alpha-D-glucopyranoside => alpha,alpha-Trehalose. 1-alpha-D-[(1->4)-alpha-D-Glucosyl](n-1)-alpha-D-glucopyranoside + H2O <=> alpha,alpha-Trehalose + Maltodextrin (R11256, EC 3.2.1.141). Catalysed by maltooligosyltrehalose trehalohydrolase: treZ (DR71_266).

[Reaction sequence 2]
1. Starch => D-Glucose 1-phosphate. Starch + Orthophosphate <=> Amylose + D-Glucose 1-phosphate (R02111, EC 2.4.1.1). Catalysed by glycogen phosphorylase: DR71_1900; 4-alpha-glucanotransferase: malQ (DR71_426).
2. D-Glucose 1-phosphate <=> D-Glucose 6-phosphate (R08639, EC 5.4.2.2). Catalysed by phosphoglucomutase: pgm (DR71_1637).

[Further reactions]
- D-Glucose 1-phosphate => UDP-glucose. UTP + D-Glucose 1-phosphate <=> Diphosphate + UDP-glucose (R00289, EC 2.7.7.9). Catalysed by UTP--glucose-1-phosphate uridylyltransferase: DR71_596.
- D-Glucose => D-Glucose 6-phosphate. ATP + D-Glucose <=> ADP + D-Glucose 6-phosphate (R00299, EC 2.7.1.2). Catalysed by glucokinase: DR71_314.
- alpha,alpha-Trehalose => D-Glucose + beta-D-Glucose 1-phosphate. alpha,alpha-Trehalose + Orthophosphate <=> D-Glucose + beta-D-Glucose 1-phosphate (R02727, EC 2.4.1.64). Catalysed by alpha,alpha-trehalose phosphorylase: DR71_1337.
- D-Glucose 6-phosphate <=> D-Fructose 6-phosphate (R00771, EC 5.3.1.9). Catalysed by glucose-6-phosphate isomerase: pgi (DR71_1551).
- D-Glucose 1-phosphate + ADP-glucose => alpha-Maltose 1-phosphate. ADP-glucose + D-Glucose 1-phosphate <=> ADP + alpha-Maltose 1-phosphate (R11530, EC 2.4.1.342). Catalysed by alpha-maltose-1-phosphate synthase: glgA (DR71_1820).
- alpha-Maltose 1-phosphate => Amylose. alpha-Maltose 1-phosphate + Amylose(n) <=> Orthophosphate + Amylose(n+2) (R09994, EC 2.4.99.16). Catalysed by starch synthase (maltosyl-transferring): DR71_1888.
- Starch <=> Dextrin + Maltose (R02112, EC 3.2.1.1, 3.2.1.133). Catalysed by cyclomaltodextrinase / maltogenic alpha-amylase / neopullulanase: DR71_1789; maltose alpha-D-glucosyltransferase / alpha-amylase: treS (DR71_433).
- Maltose <=> alpha,alpha-Trehalose (R01557, EC 5.4.99.16). Catalysed by maltose alpha-D-glucosyltransferase / alpha-amylase: treS.
- Maltose => D-Glucose + Amylose. Amylose + n D-Glucose <=> n Maltose (R05196, EC 2.4.1.25). Catalysed by 4-alpha-glucanotransferase: malQ.
- Maltose => alpha-Maltose 1-phosphate. ATP + Maltose <=> ADP + alpha-Maltose 1-phosphate (R09945, EC 2.7.1.175). Catalysed by maltokinase: DR71_434.
- Cyclomaltodextrin => Maltodextrin. Cyclomaltodextrin + H2O <=> Maltodextrin (R03122, EC 3.2.1.54). Catalysed by cyclomaltodextrinase / maltogenic alpha-amylase / neopullulanase: DR71_1789.
- Maltodextrin => Maltose. Maltodextrin + H2O <=> Maltose (R11262, EC 3.2.1.1, 3.2.1.133). Catalysed by cyclomaltodextrinase / maltogenic alpha-amylase / neopullulanase: DR71_1789; maltose alpha-D-glucosyltransferase / alpha-amylase: treS.

The pathway described above: Starch and sucrose metabolism - Corynebacterium sp. ATCC 6931
KEGG pathway coa00500
Class: Metabolism > Carbohydrate metabolism
